One subsystem of bin74.mdl (vicru93/Community-scale-metabolic-modelling-in-AD), a genome-scale metabolic model of an organism or community that the file does not name: 3 reactions and 3 genes.
The model file names no subsystems; reactions are grouped by the subsystem or pathway that their identifiers have in BiGG, VMH, KEGG or MetaCyc, so a group may be only a fragment of its pathway.

reaction | equation | compartment | EC | gene rule | PMID
1D-myo-Inositol 1-phosphate phosphohydrolase | H2O + Inositol 1-phosphate => Phosphate + L-Inositol | cytosol | 3.1.3.25 | bin74.fa_assembly.RAST.CDS.637 | -
myo-Inositol-1-phosphate synthase | Inositol 1-phosphate <=> D-glucose-6-phosphate | cytosol | - | bin74.fa_assembly.RAST.CDS.313_mRNA and bin74.fa_assembly.RAST.CDS.313 | -
1D-myo-Inositol 4-phosphate phosphohydrolase | H2O + Inositol 4-phosphate => Phosphate + L-Inositol | cytosol | 3.1.3.25 | bin74.fa_assembly.RAST.CDS.637 | -

Subsystem: Inositol phosphate metabolism